1581050.0 (lanl/friendlyNets): Amino sugar and nucleotide sugar metabolism
Organism: Corynebacterium sp. HMSC04H06
11 reactions and 8 genes.
The model file names no subsystems; reactions are grouped by the subsystem or pathway that their identifiers have in BiGG, VMH, KEGG or MetaCyc, so a group may be only a fragment of its pathway.

- N-Acetyl-D-glucosamine 6-phosphate + H2O ⇌ Acetate + D-Glucosamine phosphate in the cytosol. N-Acetyl-D-glucosamine-6-phosphate amidohydrolase (EC 3.5.1.25), encoded by WP_070768647.1.
- H2O + D-Glucosamine phosphate → NH3 + D-fructose-6-phosphate in the cytosol. D-glucosamine-6-phosphate aminohydrolase (ketol isomerizing) (EC 3.5.99.6), encoded by WP_070768646.1.
- D-Glucosamine1-phosphate ⇌ D-Glucosamine phosphate in the cytosol. D-Glucosamine 1-phosphate 1,6-phosphomutase (EC 5.4.2.10), encoded by WP_070769285.1.
- NADP + UDP-MurNAc ⇌ UDP-N-acetylglucosamine enolpyruvate + NADPH + H+ in the cytosol. UDP-N-acetylmuramate:NADP+ oxidoreductase (EC 1.1.1.158, 1.3.1.98), encoded by WP_070768934.1.
- D-Glucosamine1-phosphate + Acetyl-CoA → N-Acetyl-D-glucosamine1-phosphate + CoA + H+ in the cytosol. Acetyl-CoA:D-glucosamine-1-phosphate N-acetyltransferase (EC 2.3.1.157), encoded by WP_083319268.1 and WP_083319268.1.
- UTP + N-Acetyl-D-glucosamine1-phosphate → PPi + UDP-N-acetylglucosamine in the cytosol. UTP:N-acetyl-alpha-D-glucosamine-1-phosphate uridylyltransferase (EC 2.7.7.23), encoded by WP_083319268.1 and WP_083319268.1.
- H2O + UDP-N-acetylglucosamine → N-Acetyl-D-mannosamine + UDP in the cytosol. UDP-N-acetyl-D-glucosamine 2-epimerase (EC 3.2.1.183, 5.1.3.14), encoded by WP_070768836.1.
- UDP-N-acetylglucosamine ⇌ UDP-N-acetyl-D-mannosamine in the cytosol. UDP-N-acetyl-D-glucosamine 2-epimerase (EC 5.1.3.14), encoded by WP_070768836.1.
- UDP-N-acetyl-D-mannosamine + H2O + 2 NAD ⇌ UDP-N-acetyl-D-mannosaminouronate + 2 NADH + 3 H+ in the cytosol. UDP-N-acetyl-D-mannosamine:NAD+ 1-oxidoreductase (EC 1.1.1.-, 1.1.1.336), encoded by WP_070768849.1.
- UDP-N-acetylglucosamine + Phosphoenolpyruvate → Phosphate + UDP-N-acetylglucosamine enolpyruvate in the cytosol. Phosphoenolpyruvate:UDP-N-acetyl-D-glucosamine 1-carboxyvinyl-transferase (EC 2.5.1.7), encoded by WP_070768597.1.
- UDP-N-acetylglucosamine → UDP-N-acetyl-D-galactosamine in the cytosol. UDP-N-acetyl-D-glucosamine 4-epimerase (EC 5.1.3.2, 5.1.3.7), no gene assigned.

Genes: WP_070768836.1, WP_070768647.1, WP_070768849.1, WP_070768646.1, WP_070768934.1, WP_070768597.1, WP_083319268.1, WP_070769285.1